One subsystem of Path2Models BMID000000140633, a genome-scale metabolic model of Buchnera aphidicola str. Ak (Acyrthosiphon kondoi): 9 reactions and 8 genes.
The model assigns no subsystems; reactions are grouped by the KEGG pathway of their KEGG reaction, so a group may be only a fragment of its pathway. Arrows are two-way because the pipeline did not curate directions.

1. Nicotinate D-ribonucleoside:orthophosphate ribosyltransferase, EC 2.4.2.1
   H(+) + nicotinate + alpha-D-ribose 1-phosphate(2-) <-> beta-D-ribosylnicotinate + phosphate  (intracellular)
   Genes: BAKON_547
   KEGG R02295

2. Nicotinate D-ribonucleotide:diphosphate phosphoribosyltransferase, EC 2.4.2.11
   H(+) + nicotinate + 5-phosphoribosyl diphosphate <-> diphosphate(3-) + nicotinate beta-D-ribonucleotide  (intracellular)
   Genes: BAKON_363 or MetaCyc_BU361_MONOMER
   KEGG R01724

3. ATP:nicotinamide-nucleotide adenylyltransferase, EC 2.7.7.1, 2.7.7.18
   H(+) + nicotinate beta-D-ribonucleotide + ATP <-> diphosphate(3-) + deamido-NAD(2-)  (intracellular)
   Genes: BAKON_449 or MetaCyc_BU446_MONOMER
   KEGG R03005

4. deamido-NAD+:ammonia ligase (AMP-forming), EC 6.3.1.5, 6.3.5.1
   H(+) + diphosphate(3-) + AMP + NAD(+) <-> NH4(+) + ATP + deamido-NAD(2-)  (intracellular)
   Genes: BAKON_174
   KEGG R00189

5. Deamido-NAD+:L-glutamine amido-ligase (AMP-forming), EC 6.3.1.5, 6.3.5.1
   H2O + ATP + deamido-NAD(2-) + L-glutamine zwitterion <-> H(+) + diphosphate(3-) + AMP + NAD(+) + L-glutamate  (intracellular)
   Genes: BAKON_174 or MetaCyc_BU174_MONOMER
   KEGG R00257

6. ATP:nicotinamide-nucleotide adenylyltransferase, EC 2.7.7.1, 2.7.7.18
   H(+) + ATP + beta-nicotinamide D-ribonucleotide <-> diphosphate(3-) + NAD(+)  (intracellular)
   Genes: BAKON_449
   KEGG R00137

7. ATP:NAD+ 2'-phosphotransferase, EC 2.7.1.23
   H(+) + NADP(+) + ADP <-> ATP + NAD(+)  (intracellular)
   Genes: BAKON_185
   KEGG R00104

8. NADPH:NAD+ oxidoreductase, EC 1.6.1.1, 1.6.1.2
   NADPH + NAD(+) <-> NADH(2-) + NADP(+)  (intracellular)
   Genes: BAKON_185
   KEGG R00112

9. N-Ribosylnicotinamide:orthophosphate ribosyltransferase, EC 2.4.2.1
   H(+) + nicotinamide + alpha-D-ribose 1-phosphate(2-) <-> beta-nicotinamide D-riboside + phosphate  (intracellular)
   Genes: BAKON_547
   KEGG R02294

Subsystem: Nicotinate and nicotinamide metabolism